# Aminoacyl-tRNA biosynthesis - Pseudomonas sp. MM213
KEGG pathway psmd00970
Organism: Pseudomonas sp. MM213 (Prokaryotes > Bacteria > other Gammaproteobacteria > Pseudomonas)
Genes are placed on KEGG's reference pathway by orthology. The organism may not use every step.
Only part of this genome's gene assignments is listed here.
Class: Genetic Information Processing > Translation

Reactions
- L-Tyrosine => L-Tyrosyl-tRNA(Tyr). ATP + L-Tyrosine + tRNA(Tyr) <=> AMP + Diphosphate + L-Tyrosyl-tRNA(Tyr) (R02918, EC 6.1.1.1). Catalysed by tyrosyl-tRNA synthetase: tyrS (K5R88_17845).
- L-Arginine => L-Arginyl-tRNA(Arg). ATP + L-Arginine + tRNA(Arg) <=> AMP + Diphosphate + L-Arginyl-tRNA(Arg) (R03646, EC 6.1.1.19). Catalysed by arginyl-tRNA synthetase: argS (K5R88_23060).
- L-Asparaginyl-tRNA(Asn) => L-Aspartyl-tRNA(Asn). L-Asparaginyl-tRNA(Asn) + L-Glutamate + Orthophosphate + ADP <=> L-Aspartyl-tRNA(Asn) + L-Glutamine + ATP + H2O (R04212, EC 6.3.5.6). Catalysed by aspartyl-tRNA(Asn)/glutamyl-tRNA(Gln) amidotransferase subunit B: gatB (K5R88_25295); aspartyl-tRNA(Asn)/glutamyl-tRNA(Gln) amidotransferase subunit C: gatC (K5R88_25305).
- L-Cysteine => L-Cysteinyl-tRNA(Cys). ATP + L-Cysteine + tRNA(Cys) <=> AMP + Diphosphate + L-Cysteinyl-tRNA(Cys) (R03650, EC 6.1.1.16). Catalysed by cysteinyl-tRNA synthetase: cysS (K5R88_10470).
- Glutaminyl-tRNA => L-Glutamyl-tRNA(Gln). Glutaminyl-tRNA + L-Glutamate + Orthophosphate + ADP <=> L-Glutamyl-tRNA(Gln) + L-Glutamine + ATP + H2O (R03905, EC 6.3.5.7). Catalysed by aspartyl-tRNA(Asn)/glutamyl-tRNA(Gln) amidotransferase subunit B: gatB; aspartyl-tRNA(Asn)/glutamyl-tRNA(Gln) amidotransferase subunit C: gatC.
- Glycine => Glycyl-tRNA(Gly). ATP + Glycine + tRNA(Gly) <=> AMP + Diphosphate + Glycyl-tRNA(Gly) (R03654, EC 6.1.1.14). Catalysed by glycyl-tRNA synthetase alpha chain: glyQ (K5R88_21060); glycyl-tRNA synthetase beta chain: glyS (K5R88_21055).
- L-Histidine => L-Histidyl-tRNA(His). ATP + L-Histidine + tRNA(His) <=> AMP + Diphosphate + L-Histidyl-tRNA(His) (R03655, EC 6.1.1.21). Catalysed by histidyl-tRNA synthetase: hisS (K5R88_26310).
- L-Isoleucine => L-Isoleucyl-tRNA(Ile). ATP + L-Isoleucine + tRNA(Ile) <=> AMP + Diphosphate + L-Isoleucyl-tRNA(Ile) (R03656, EC 6.1.1.5). Catalysed by isoleucyl-tRNA synthetase: ileS (K5R88_16565).
- L-Leucine => L-Leucyl-tRNA. ATP + L-Leucine + tRNA(Leu) <=> AMP + Diphosphate + L-Leucyl-tRNA (R03657, EC 6.1.1.4). Catalysed by leucyl-tRNA synthetase: leuS (K5R88_17095).
- L-Lysine => L-Lysyl-tRNA. ATP + L-Lysine + tRNA(Lys) <=> AMP + Diphosphate + L-Lysyl-tRNA (R03658, EC 6.1.1.6). Catalysed by lysyl-tRNA synthetase, class II: lysS (K5R88_26815).
- L-Methionyl-tRNA + 10-Formyltetrahydrofolate <=> Tetrahydrofolate + N-Formylmethionyl-tRNA (R03940, EC 2.1.2.9). Catalysed by methionyl-tRNA formyltransferase: fmt (K5R88_21095).
- L-Phenylalanine => L-Phenylalanyl-tRNA(Phe). ATP + L-Phenylalanine + tRNA(Phe) <=> AMP + Diphosphate + L-Phenylalanyl-tRNA(Phe) (R03660, EC 6.1.1.20). Catalysed by phenylalanyl-tRNA synthetase alpha chain: pheS (K5R88_00705); phenylalanyl-tRNA synthetase beta chain: pheT (K5R88_00710).
- L-Serine => L-Seryl-tRNA(Ser). ATP + L-Serine + tRNA(Ser) <=> AMP + Diphosphate + L-Seryl-tRNA(Ser) (R03662, EC 6.1.1.11). Catalysed by seryl-tRNA synthetase: serS (K5R88_10250).
- L-Threonine => L-Threonyl-tRNA(Thr). ATP + L-Threonine + tRNA(Thr) <=> AMP + Diphosphate + L-Threonyl-tRNA(Thr) (R03663, EC 6.1.1.3). Catalysed by threonyl-tRNA synthetase: thrS (K5R88_00685).
- L-Valine => L-Valyl-tRNA(Val). ATP + L-Valine + tRNA(Val) <=> AMP + Diphosphate + L-Valyl-tRNA(Val) (R03665, EC 6.1.1.9). Catalysed by valyl-tRNA synthetase: K5R88_15345.
- L-Aspartate => L-Aspartyl-tRNA(Asp). tRNA(Asp) + L-Aspartate + ATP <=> L-Aspartyl-tRNA(Asp) + Diphosphate + AMP (R05577, EC 6.1.1.12). Catalysed by aspartyl-tRNA synthetase: aspS (K5R88_14370).
- L-Glutamate => L-Glutamyl-tRNA(Glu). tRNA(Glu) + L-Glutamate + ATP <=> L-Glutamyl-tRNA(Glu) + Diphosphate + AMP (R05578, EC 6.1.1.17). Catalysed by glutamyl-tRNA synthetase: gltX (K5R88_00400).
- L-Serine => L-Seryl-tRNA(Sec). ATP + L-Serine + tRNA(Sec) <=> AMP + Diphosphate + L-Seryl-tRNA(Sec) (R08218, EC 6.1.1.11). Catalysed by seryl-tRNA synthetase: serS.

Other genes on the map
- K5R88_00560: tRNA-Asp [K14221]
